AGORA2 Escherichia coli DEC9C: Vitamin B2 metabolism
Organism: Escherichia coli DEC9C
16 reactions and 19 genes.

1. 3,4-Dihydroxy-2-butanone-4-phosphate synthase (DB4PS), EC 4.1.99.12
   D-ribulose 5-phosphate(2-) -> 3,4-dihydroxy-2-butanone 4-phosphate + Formate + H+  (cytosol)
   Genes: 868177.3.3704_6.peg
   MetaNetX MNXR26412

2. riboflavin synthase (RBFSa), EC 2.5.1.9
   4-(1-D-Ribitylamino)-5-aminouracil + 3,4-dihydroxy-2-butanone 4-phosphate -> 6,7-Dimethyl-8-(1-D-ribityl)lumazine + 2 H2O + phosphate  (cytosol)
   Genes: 868177.3.446_8.peg
   MetaNetX MNXR82301

3. riboflavin synthase (RBFSb), EC 2.5.1.9
   2 6,7-Dimethyl-8-(1-D-ribityl)lumazine -> 4-(1-D-Ribitylamino)-5-aminouracil + Riboflavin  (cytosol)
   Genes: 868177.3.1948_10.peg
   MetaNetX MNXR84099

4. CTP:riboflavin 5-phosphotransferase (RBF5PT)
   CTP + Riboflavin <-> CDP + FMN + H+  (cytosol)
   Genes: WP_001297158.1

5. Acid Phosphatase (FMN) (ACP1_FMN_), EC 3.1.3.2
   FMN + H2O -> phosphate + Riboflavin  (cytosol)
   Genes: WP_000985541.1
   MetaNetX MNXR68280

6. Riboflavin Kinase (RBFK), EC 2.7.1.26
   ATP + Riboflavin -> ADP + FMN + H+  (cytosol)
   Genes: 868177.3.14_19_17.peg
   KEGG R00549; MetaNetX MNXR103429

7. FMN Adenylyltransferase (FMNAT), EC 2.7.7.2
   ATP + FMN + H+ -> FAD + Diphosphate  (cytosol)
   Genes: 868177.3.14_19_17.peg
   Rhea 17240; KEGG R00161; MetaNetX MNXR95501

8. FMN reductase (FMNRx), EC 1.5.1.29
   FMN + H+ + NADH -> Reduced FMN + NAD+  (cytosol)
   Genes: BD56_RS18765 or WP_001028095.1
   MetaNetX MNXR69003

9. diaminohydroxyphosphoribosylaminopryrimidine deaminase (25drapp) (DHPPDA2), EC 3.5.4.26
   2,5-Diamino-6-(ribosylamino)-4-(3H)-pyrimidinone 5-phosphate + H2O + H+ -> 5-Amino-6-(5-phosphoribosylamino)uracil + Ammonium  (cytosol)
   Genes: 868177.3.445_2_5.peg

10. 5-amino-6-(5-phosphoribosylamino)uracil reductase (APRAUR), EC 1.1.1.193
   5-Amino-6-(5-phosphoribosylamino)uracil + H+ + NADPH -> 5-Amino-6-(5-phosphoribitylamino)uracil + NADP+  (cytosol)
   Genes: 868177.3.445_2_5.peg
   MetaNetX MNXR745

11. pyrimidine phosphatase (PMDPHT), EC 3.1.3.-
   5-Amino-6-(5-phosphoribitylamino)uracil + H2O -> 4-(1-D-Ribitylamino)-5-aminouracil + phosphate  (cytosol)
   MetaNetX MNXR4352

12. Ferroxidase (FERO), EC 1.16.3.1
   4 Fe2+ + 4 H+ + O2 -> 4 Fe3+ + 2 H2O  (cytosol)
   Genes: BD56_RS19390
   MetaNetX MNXR2250

13. GTP cyclohydrolase II (GTPCII), EC 3.5.4.25
   GTP + 3 H2O -> 2,5-Diamino-6-hydroxy-4-(5-phosphoribosylamino)-pyrimidine + Formate + 2 H+ + Diphosphate  (cytosol)
   Genes: 868177.3.1493.peg
   MetaNetX MNXR2835

14. diaminohydroxyphosphoribosylaminopyrimidine deaminase (DHPPDA), EC 3.5.4.26
   2,5-Diamino-6-hydroxy-4-(5-phosphoribosylamino)-pyrimidine + H2O + H+ -> 5-Amino-6-(5-phosphoribosylamino)uracil + Ammonium  (cytosol)
   Genes: (BD56_RS21715 and BD56_RS21715) or (WP_001295158.1 or BD56_RS08205)
   MetaNetX MNXR82287

15. GTP diphosphokinase (GTPDPK), EC 2.7.6.5
   ATP + GTP -> AMP + Guanosine 3-diphosphate 5-triphosphate + H+  (cytosol)
   Genes: BD56_RS08710 or BD56_RS03645 or WP_000226815.1
   MetaNetX MNXR69192

16. 5-Nucleotidase (dTMP) (NTD5_a), EC 3.1.3.35, 3.1.3.5, 3.1.3.89
   H2O + NMN -> phosphate + N-Ribosylnicotinamide  (cytosol)
   Genes: BD56_RS21370 or BD56_RS0126375
   MetaNetX MNXR15016

Genes: WP_000985541.1, 868177.3.445_2_5.peg, 868177.3.3704_6.peg, BD56_RS21715, WP_001295158.1, BD56_RS08205, BD56_RS19390, 868177.3.14_19_17.peg, BD56_RS18765, WP_001028095.1, 868177.3.1493.peg, BD56_RS08710, BD56_RS03645, WP_000226815.1, BD56_RS21370, BD56_RS0126375, WP_001297158.1, 868177.3.446_8.peg, 868177.3.1948_10.peg